One subsystem of 11172 (SBRG/Pseudomonas_putida_GEMs), a genome-scale metabolic model of an organism or community that the file does not name: 14 reactions and 6 genes.
The model file names no subsystems; reactions are grouped by the subsystem or pathway that their identifiers have in BiGG, VMH, KEGG or MetaCyc, so a group may be only a fragment of its pathway.

1. galactosyltransferase LPS core synthesis galactosyl 1 3Hep1 heptosyl 1 3 heptosyl 1 5 kdo2 lipidA
   Heptosyl heptosyl kdo2 lipidA from pseudomonas + UDPgalactose → Galactosyl heptosyl heptosyl kdo2 lipidA + H+ + UDP  (cytosol)
   Genes: PP_0343

2. glucosyltransferase LPS core synthesis glycosyl 1 4 galactosyl 1 3Hep1 heptosyl 1 3 heptosyl 1 5 kdo2 lipidA
   Galactosyl heptosyl heptosyl kdo2 lipidA + UDPglucose → Glucosyl 1 4 galactosyl 1 3 heptosyl 1 3 heptosyl 1 5 kdo2 lipidA + H+ + UDP  (cytosol)
   Genes: PP_4943

3. LPS heptose kinase I P putida LPS core synthesis
   ATP + Heptosyl heptosyl kdo2 lipidA from pseudomonas → ADP + H+ + Heptosyl 1 3 phospho 4 heptosyl 1 5 kdo2 lipidA  (cytosol)
   Genes: PP_0344

4. LPS heptose kinase II Pputida LPS core synthesis
   ATP + Heptosyl 1 3 phospho 4 heptosyl 1 5 kdo2 lipidA → ADP + H+ + Heptosyl 1 3 biphospho 2 4 heptosyl 1 5 kdo2 lipidA  (cytosol)
   Genes: PP_0346

5. phosphoethanolamine transferase c C161
   Heptosyl 1 3 biphospho 2 4 heptosyl 1 5 kdo2 lipidA + Phosphatidylethanolamine (dihexadec-9enoyl, n-C16:1) → 1,2-Diacyl-sn-glycerol (dihexadec-9-enoyl, n-C16:1) + Heptosyl 1 3 ethanolaminephosphate 2 phospho 4 heptosyl 1 5 kdo2 lipidA  (cytosol)

6. LPS heptose kinase III Pputida LPS core synthesis
   ATP + Heptosyl 1 3 ethanolaminephosphate 2 phospho 4 heptosyl 1 5 kdo2 lipidA → ADP + H+ + Phospho 6 heptosyl 1 3 ethanolaminephosphate 2 phospho 4 heptosyl 1 5 kdo2 lipidA  (cytosol)
   Genes: PP_0346

7. LPS heptose carbamoyltransferase LPS core P putida synthesis
   Carbamoyl phosphate + Phospho 6 heptosyl 1 3 ethanolaminephosphate 2 phospho 4 heptosyl 1 5 kdo2 lipidA → H+ + Carbamyl 7 phospho 6 heptosyl 1 3 ethanolaminephosphate 2 phospho 4 heptosyl 1 5 kdo2 lipidA + Phosphate  (cytosol)
   Genes: PP_4944

8. galactosyltransferase LPS core synthesis galactosyl 1 3Hep1 heptosyl 1 3 heptosyl 1 5 kdo2 lipidA
   Carbamyl 7 phospho 6 heptosyl 1 3 ethanolaminephosphate 2 phospho 4 heptosyl 1 5 kdo2 lipidA + UDPgalactose → Galactosyl 1 3 LPS inner core kt + H+ + UDP  (cytosol)
   Genes: PP_0343

9. glucosyltransferase LPS core synthesis glycosyl 1 4 galactosyl 1 3Hep1 heptosyl 1 3 heptosyl 1 5 kdo2 lipidA
   Galactosyl 1 3 LPS inner core kt + UDPglucose → Glucosyl 1 4 galactosyl 1 3 LPS iner core kt + H+ + UDP  (cytosol)
   Genes: PP_4943

10. LPS alanyltransferase LPS core Pputida synthesis
   L-Alanyl-tRNA(Ala) + Glucosyl 1 4 galactosyl 1 3 LPS iner core kt → Glucosyl 1 4 alanyl 2 galactosyl 1 3Hep1 heptosyl 1 3 heptosyl 1 5 kdo2 lipidA + TRNA(Ala)  (cytosol)

11. glycosyltransferase III LPS core synthesis glucosyl 1 3 glucosyl 1 4 alanyl 2 galactosyl 1 3Hep1 heptosyl 1 3 heptosyl 1 5 kdo2 lipidA
   Glucosyl 1 4 alanyl 2 galactosyl 1 3Hep1 heptosyl 1 3 heptosyl 1 5 kdo2 lipidA + UDPglucose → Glucosyl 1 3 glucosyl 1 4 alanyl 2 galactosyl 1 3Hep1 heptosyl 1 3 heptosyl 1 5 kdo2 lipidA + H+ + UDP  (cytosol)

12. glycosyltransferase IV LPS core synthesis glucosyl 1 6 glucosyl 1 3 glucosyl 1 4 alanyl 2 galactosyl 1 3Hep1 heptosyl 1 3 heptosyl 1 5 kdo2 lipidA
   Glucosyl 1 3 glucosyl 1 4 alanyl 2 galactosyl 1 3Hep1 heptosyl 1 3 heptosyl 1 5 kdo2 lipidA + UDPglucose → H+ + Lipopolysaccharide core Pputida + UDP  (cytosol)

13. core oligosaccharide lipid A transport via ABC system periplasm
   ATP [cytosol] + H2O [cytosol] + Lipopolysaccharide core Pputida [cytosol] → ADP [cytosol] + H+ [cytosol] + Lipopolysaccharide core Pputida [compartment p] + Phosphate [cytosol]
   Genes: PP_4935

14. phosphoethanolamine transferase c C181
   Heptosyl 1 3 biphospho 2 4 heptosyl 1 5 kdo2 lipidA + Phosphatidylethanolamine (dioctadec-11-enoyl, n-C18:1) → 1,2-Diacyl-sn-glycerol (dioctadec-11-enoyl, n-C18:1) + Heptosyl 1 3 ethanolaminephosphate 2 phospho 4 heptosyl 1 5 kdo2 lipidA  (cytosol)

Genes: PP_4935, PP_0343, PP_4943, PP_4944, PP_0344, PP_0346

Subsystem: Cell Envelope Biosynthesis, LPS Biosynthesis